autoinducer AI-2 biosynthesis II (Vibrio) in an organism or community that the file does not name
Subsystem of L_lactis_310 (DriesClose/Validation-PaRMMoSaHN), a genome-scale metabolic model of an organism or community that the file does not name. It holds 6 reactions and 2 genes.

- H2O + S-Adenosyl-homocysteine ⇌ Adenine + S-Ribosylhomocysteine in the cytosol. S-Adenosyl-L-homocysteine homocysteinylribohydrolase (EC 3.2.2.9), encoded by MAHDIM_10920.
- H2O + 5-Methylthioadenosine ⇌ Adenine + 5-Methylthio-D-ribose in the cytosol. Methylthioadenosine methylthioribohydrolase (EC 3.2.2.9, 3.2.2.16), encoded by MAHDIM_10920.
- H2O + 5'-Deoxyadenosine ⇌ Adenine + 5'-deoxyribose in the cytosol. 5'-deoxyadenosine nuclosidase (EC 3.2.2.9), encoded by MAHDIM_10920.
- H2O + 5'-Deoxyadenosine ⇌ Adenine + 5-Deoxy-D-ribose in the cytosol. 5'-deoxyadenosine nuclosidase (EC 3.2.2.9), encoded by MAHDIM_10920.
- H2O + S-Ribosylhomocysteine ⇌ Homocysteine + D-Ribose in the cytosol. S-(5-deoxy-D-ribos-5-yl)-L-homocysteine homocysteine-lyase (EC 4.4.1.21, 3.13.1.2), encoded by MAHDIM_01955.
- S-Ribosylhomocysteine ⇌ Homocysteine + 4-5-dihydroxy-2-3-pentanedione in the cytosol. S-ribosylhomocysteine lyase (EC 4.4.1.21, 3.13.1.2), encoded by MAHDIM_01955.